Alanine and Aspartate Metabolism in Bacillus atrophaeus SRCM101359
Subsystem of EMBL GEMs Bacillus atrophaeus SRCM101359, a genome-scale metabolic model of Bacillus atrophaeus SRCM101359. It holds 7 reactions and 11 genes.
The model file names no subsystems; reactions are grouped by the subsystem or pathway that their identifiers have in BiGG, VMH, KEGG or MetaCyc, so a group may be only a fragment of its pathway.

1. Alanine racemase, EC 5.1.1.1
   L-Alanine <-> D-Alanine  (cytosol)
   Genes: WP_088116554.1 or WP_088117412.1

2. L-alanine transaminase, EC 2.6.1.2
   2-Oxoglutarate + L-Alanine <-> L-Glutamate + Pyruvate  (cytosol)
   Genes: WP_003327185.1 or WP_088116591.1

3. Aspartate transaminase, EC 2.6.1.1
   2-Oxoglutarate + L-Aspartate <-> L-Glutamate + Oxaloacetate  (cytosol)
   Genes: WP_088116575.1 or AAHT65_RS18495 [WP_088117455_1]

4. L-asparaginase, EC 3.5.1.38
   L-Asparagine + H2O -> L-Aspartate + Ammonium  (cytosol)
   Genes: AAHT65_RS19175 [WP_061670053_1]

5. Asparagine synthase (glutamine-hydrolysing), EC 6.3.5.4
   L-Aspartate + ATP + L-Glutamine + H2O -> AMP + L-Asparagine + L-Glutamate + H+ + Diphosphate  (cytosol)
   Genes: asnB [WP_003324955_1] or WP_088116892.1

6. L-aspartate oxidase, EC 1.4.3.2
   L-Aspartate + H2O + O2 -> Hydrogen peroxide + Ammonium + Oxaloacetate  (cytosol)
   Genes: WP_088117673.1

7. L-aspartase, EC 4.3.1.1
   L-Aspartate -> Fumarate + Ammonium  (cytosol)
   Genes: aspA [WP_003325560_1]

Genes: WP_088116554.1, WP_088117412.1, WP_003327185.1, WP_088116591.1, AAHT65_RS19175, asnB, WP_088116892.1, WP_088117673.1, aspA, WP_088116575.1, AAHT65_RS18495